Path2Models BMID000000140376: Polyketide sugar unit biosynthesis
Organism: Rickettsia rickettsii str. Arizona
1 reaction and 1 gene.
The model assigns no subsystems; reactions are grouped by the KEGG pathway of their KEGG reaction, so a group may be only a fragment of its pathway. Arrows are two-way because the pipeline did not curate directions.

1. dTDP-6-deoxy-L-talose:NADP+ 4-oxidoreductase (MNXR19172_i), EC 1.1.1.133, 1.1.1.134
   H(+) + dTDP-4-dehydro-6-deoxy-L-mannose(2-) + NADPH <=> NADP(+) + dTDP-6-deoxy-beta-L-mannose  (intracellular)
   Genes: RPO_02580
   KEGG R02776, R02777